Citric Acid Cycle in an organism or community that the file does not name
Subsystem of Milne2011 - Genome-scale metabolic network of Clostridium beijerinckii (iCB925) (PhysiCelldFBA/PhysiCelldFBA), a genome-scale metabolic model of an organism or community that the file does not name. It holds 7 reactions and 6 genes.
The model file names no subsystems; reactions are grouped by the subsystem or pathway that their identifiers have in BiGG, VMH, KEGG or MetaCyc, so a group may be only a fragment of its pathway.

1. Citrate synthase (CS), EC 2.3.3.1, 2.3.3.16, 2.3.3.3
   accoa + h2o + oaa => cit + coa + h  (cytoplasm)

2. Aconitate hydratase (ACONT), EC 4.2.1.3
   cit <=> icit  (cytoplasm)
   Genes: Cbei_0070

3. ICDHy
   icit + nadp <=> akg + co2 + nadph  (cytoplasm)
   Genes: Cbei_4199

4. Malate dehydrogenase (MDH), EC 1.1.1.299, 1.1.1.37
   h + nadh + oaa => mal-L + nad  (cytoplasm)
   Genes: Cbei_0331

5. Fumarase (FUM), EC 4.2.1.2
   mal-L => fum + h2o  (cytoplasm)
   Genes: Cbei_0189 or Cbei_0190

6. Fumarate reductase (FRD2)
   fum + mql8 => mqn8 + succ  (cytoplasm)
   Genes: Cbei_0793

7. Succinyl-CoA synthetase (ADP-forming) (SUCOAS), EC 6.2.1.5
   adp + pi + succoa => atp + coa + succ  (cytoplasm)